Path2Models BMID000000142407: Phenylalanine, tyrosine and tryptophan biosynthesis
Organism: Helicobacter pylori (strain ATCC 700392 / 26695)
27 reactions and 17 genes.
The model assigns no subsystems; reactions are grouped by the KEGG pathway of their KEGG reaction, so a group may be only a fragment of its pathway. Arrows are two-way because the pipeline did not curate directions.

1. L-serine hydro-lyase [adding 1-C-(indol-3-yl)glycerol 3-phosphate; L-tryptophan and glyceraldehyde-3-phosphate-forming] (MNXR5139_i), EC 4.2.1.20
   H2O + D-glyceraldehyde 3-phosphate + L-tryptophan zwitterion <-> L-serine + (1S,2R)-1-C-(indol-3-yl)glycerol 3-phosphate(2-)  (intracellular)
   Genes: C694_06600 or C694_06605
   KEGG R02722

2. (1S,2R)-1-C-(indol-3-yl)glycerol 3-phosphate D-glyceraldehyde-3-phosphate-lyase (MNXR5141_i), EC 4.1.2.8, 4.2.1.20
   indole + D-glyceraldehyde 3-phosphate <-> (1S,2R)-1-C-(indol-3-yl)glycerol 3-phosphate(2-)  (intracellular)
   Genes: C694_06600
   KEGG R02340

3. 1-(2-Carboxyphenylamino)-1-deoxy-D-ribulose-5-phosphate carboxy-lyase(cyclizing) (MNXR3091_i), EC 4.1.1.48
   H(+) + 1-(2-carboxylatophenylamino)-1-deoxy-D-ribulose 5-phosphate(3-) <-> CO(2) + H2O + (1S,2R)-1-C-(indol-3-yl)glycerol 3-phosphate(2-)  (intracellular)
   Genes: C694_01395 or C694_06610
   KEGG R03508

4. Prephenate:NAD+ oxidoreductase(decarboxylating) (MNXR4402_i), EC 1.3.1.12, 1.3.1.43, 1.3.1.52
   prephenate + NAD(+) <-> NADH(2-) + CO(2) + 3-(4-hydroxyphenyl)pyruvate  (intracellular)
   Genes: C694_07125
   KEGG R01728

5. L-tyrosine:2-oxoglutarate aminotransferase (MNXR32524_i), EC 2.6.1.1, 2.6.1.5, 2.6.1.57, 2.6.1.9
   2-oxoglutarate + L-tyrosine zwitterion <-> 3-(4-hydroxyphenyl)pyruvate + L-glutamate  (intracellular)
   Genes: C694_03475
   KEGG R00734

6. Prephenate:NADP+ oxidoreductase(decarboxylating) (MNXR4403_i), EC 1.3.1.13, 1.3.1.43
   CO(2) + 3-(4-hydroxyphenyl)pyruvate + NADPH <-> NADP(+) + prephenate  (intracellular)
   Genes: C694_07125
   KEGG R01730

7. Shikimate:NADP+ 3-oxidoreductase (MNXR55917_i), EC 1.1.1.25, 1.1.1.282
   H(+) + NADPH + 3-Dehydroshikimate <-> NADP(+) + shikimate  (intracellular)
   Genes: C694_06455
   KEGG R02413

8. ATP:shikimate 3-phosphotransferase (MNXR4842_i), EC 2.7.1.71
   H(+) + 3-phosphoshikimate + ADP <-> ATP + shikimate  (intracellular)
   Genes: C694_00785
   KEGG R02412

9. Shikimate:pyrroloquinoline-quinone 3-oxidoreductase (MNXR59365_i), EC 1.1.5.8, 1.1.99.25
   3-Dehydroshikimate + pyrroloquinoline quinol(3-) <-> pyrroloquinoline quinone + shikimate  (intracellular)
   Genes: C694_06455
   KEGG R02415

10. shikimate:NAD+ 3-oxidoreductase (MNXR56274_i), EC 1.1.1.-, 1.1.1.25, 1.1.1.282
   H(+) + NADH(2-) + 3-Dehydroshikimate <-> shikimate + NAD(+)  (intracellular)
   Genes: C694_06455
   KEGG R06847

11. L-phenylalanine:NAD+ oxidoreductase (deaminating) (MNXR7121_i), EC 1.4.1.20, 1.4.1.9
   H2O + NAD(+) + L-phenylalanine <-> H(+) + NADH(2-) + NH4(+) + keto-phenylpyruvate  (intracellular)
   Genes: C694_03475
   KEGG R00688

12. chorismate pyruvate-lyase (amino-accepting; anthranilate-forming) (MNXR729_i), EC 4.1.3.27
   H(+) + anthranilate + H2O + pyruvate <-> NH4(+) + chorismate(2-)  (intracellular)
   Genes: C694_06620 or C694_06625
   KEGG R00985

13. 5-O-(1-Carboxyvinyl)-3-phosphoshikimate phosphate-lyase (chorismate-forming) (MNXR1160_i), EC 4.2.3.5
   chorismate(2-) + phosphate <-> 5-O-(1-carboxylatovinyl)-3-phosphonatoshikimate  (intracellular)
   Genes: C694_03430
   KEGG R01714

14. Phosphoenolpyruvate:3-phosphoshikimate 5-O-(1-carboxyvinyl)-transferase (MNXR4464_i), EC 2.5.1.19
   3-phosphoshikimate + phosphoenolpyruvate <-> 5-O-(1-carboxylatovinyl)-3-phosphonatoshikimate + phosphate  (intracellular)
   Genes: C694_02035
   KEGG R03460

15. Chorismate pyruvate-lyase (amino-accepting) (MNXR32743_i), EC 4.1.3.27
   H(+) + anthranilate + pyruvate + L-glutamate <-> chorismate(2-) + L-glutamine zwitterion  (intracellular)
   Genes: C694_06620 or C694_06625
   KEGG R00986

16. Chorismate pyruvatemutase (MNXR1159_i), EC 5.4.99.5
   chorismate(2-) <-> prephenate  (intracellular)
   Genes: C694_01470
   KEGG R01715

17. L-Phenylalanine:oxygen oxidoreductase (deaminating) (MNXR10200_i), EC 1.4.3.2
   H2O + dioxygen + L-phenylalanine <-> NH4(+) + keto-phenylpyruvate + hydrogen peroxide  (intracellular)
   Genes: C694_03475
   KEGG R00689

18. L-Tyrosine:oxygen oxidoreductase (deaminating) (MNXR14134_i), EC 1.4.3.2
   H(+) + H2O + dioxygen + L-tyrosine zwitterion <-> H(+) + NH4(+) + 3-(4-hydroxyphenyl)pyruvate + hydrogen peroxide  (intracellular)
   Genes: C694_03475
   KEGG R00729

19. L-tyrosine:pyruvate aminotransferase (MNXR18726_i), EC 2.6.1.58
   pyruvate + L-tyrosine zwitterion <-> 3-(4-hydroxyphenyl)pyruvate + L-alanine zwitterion  (intracellular)
   Genes: C694_03475
   KEGG R09254

20. L-phenylalanine:pyruvate aminotransferase (MNXR8072_i), EC 2.6.1.58
   pyruvate + L-phenylalanine <-> keto-phenylpyruvate + L-alanine zwitterion  (intracellular)
   Genes: C694_03475
   KEGG R00692

21. L-Phenylalanine:2-oxoglutarate aminotransferase (MNXR32168_i), EC 2.6.1.1, 2.6.1.24, 2.6.1.42, 2.6.1.5, 2.6.1.57, 2.6.1.58, 2.6.1.60, 2.6.1.7, 2.6.1.9
   2-oxoglutarate + L-phenylalanine <-> keto-phenylpyruvate + L-glutamate  (intracellular)
   Genes: C694_03475
   KEGG R00694

22. L-serine hydro-lyase (adding indole; L-tryptophan-forming) (MNXR5140_i), EC 4.2.1.122, 4.2.1.20
   H2O + L-tryptophan zwitterion <-> indole + L-serine  (intracellular)
   Genes: C694_06605 or C694_06600
   KEGG R00674

23. Phosphoenolpyruvate:D-erythrose-4-phosphate C-(1-carboxyvinyl)transferase (phosphate hydrolysing, 2-carboxy-2-oxoethyl-forming) (MNXR1486_i), EC 2.5.1.54, 4.1.2.15
   H2O + D-erythrose 4-phosphate(2-) + phosphoenolpyruvate <-> 7-phospho-2-dehydro-3-deoxy-D-arabino-heptonate + phosphate  (intracellular)
   Genes: C694_00660
   KEGG R01826

24. 2-Dehydro-3-deoxy-D-arabino-heptonate 7-phosphate phosphate-lyase (cyclyzing) (MNXR1594_i), EC 4.2.3.4, 4.6.1.3
   (-)-3-dehydroquinate + phosphate <-> 7-phospho-2-dehydro-3-deoxy-D-arabino-heptonate  (intracellular)
   Genes: C694_01430
   KEGG R03083

25. N-(5-Phospho-D-ribosyl)anthranilate:pyrophosphate phosphoribosyl-transferase (MNXR55047_i), EC 2.4.2.18
   anthranilate + 5-phosphoribosyl diphosphate <-> diphosphate(3-) + N-(5-phosphonato-beta-D-ribosyl)anthranilate  (intracellular)
   Genes: C694_06615
   KEGG R01073

26. N-(5-Phospho-beta-D-ribosyl)anthranilate ketol-isomerase (MNXR4422_i), EC 5.3.1.24
   N-(5-phosphonato-beta-D-ribosyl)anthranilate <-> 1-(2-carboxylatophenylamino)-1-deoxy-D-ribulose 5-phosphate(3-)  (intracellular)
   Genes: C694_06610
   KEGG R03509

27. 3-Dehydroquinate hydro-lyase (MNXR55233_i), EC 4.2.1.10
   H2O + 3-Dehydroshikimate <-> (-)-3-dehydroquinate  (intracellular)
   Genes: C694_05370
   KEGG R03084

Genes: C694_06600, C694_06605, C694_03475, C694_00660, C694_03430, C694_01395, C694_06610, C694_06615, C694_06620, C694_06625, C694_01470, C694_07125, C694_02035, C694_00785, C694_06455, C694_05370, C694_01430